Pathway: Biosynthesis of cofactors - Pseudomonas synxantha LBUM223 (part 2 of 2)
KEGG pathway pfb01240
Organism: Pseudomonas synxantha LBUM223 (Prokaryotes > Bacteria > other Gammaproteobacteria > Pseudomonas)
The steps and any description are KEGG's general ones. This genome's genes are matched to them by orthology.

Lipoic acid biosynthesis, plants and bacteria, octanoyl-ACP => dihydrolipoyl-E2/H (module M00881, complete in this genome):
2) [Lipoyl-carrier protein E2]-N6-octanoyl-L-lysine => Enzyme N6-(dihydrolipoyl)lysine. [Lipoyl-carrier protein E2]-N6-octanoyl-L-lysine + [Fe-S] cluster scaffold protein carrying a [4Fe-4S]2+ cluster + 2 S-Adenosyl-L-methionine + 2 Reduced [2Fe-2S] ferredoxin + 8 H+ <=> Enzyme N6-(dihydrolipoyl)lysine + [Fe-S] cluster scaffold protein + 2 Hydrogen sulfide + 4 Fe2+ + 2 L-Methionine + 2 5'-Deoxyadenosine + 2 Oxidized [2Fe-2S] ferredoxin (R12423, EC 2.8.1.8). Catalysed by lipoyl synthase: VO64_2282.
3) From the substrate of step 1: Octanoyl-[acp] => [Glycine cleavage system H]-N6-octanoyl-L-lysine. Octanoyl-[acp] + Glycine cleavage system H <=> [Glycine cleavage system H]-N6-octanoyl-L-lysine + Acyl-carrier protein (R12428, EC 2.3.1.181). Catalysed by lipoyl(octanoyl) transferase: VO64_2283.
4) [Glycine cleavage system H]-N6-octanoyl-L-lysine => Dihydrolipoylprotein. [Glycine cleavage system H]-N6-octanoyl-L-lysine + [Fe-S] cluster scaffold protein carrying a [4Fe-4S]2+ cluster + 2 S-Adenosyl-L-methionine + 2 Reduced [2Fe-2S] ferredoxin + 8 H+ <=> Dihydrolipoylprotein + [Fe-S] cluster scaffold protein + 2 Hydrogen sulfide + 4 Fe2+ + 2 L-Methionine + 2 5'-Deoxyadenosine + 2 Oxidized [2Fe-2S] ferredoxin (R12424, EC 2.8.1.8). Catalysed by lipoyl synthase: VO64_2282.

Glutathione biosynthesis, glutamate => glutathione (module M00118, complete in this genome):
1) L-Glutamate => gamma-L-Glutamyl-L-cysteine. ATP + L-Glutamate + L-Cysteine <=> ADP + Orthophosphate + gamma-L-Glutamyl-L-cysteine (R00894, EC 6.3.2.2). Catalysed by glutamate---cysteine ligase: VO64_3308.
2) gamma-L-Glutamyl-L-cysteine => Glutathione. ATP + gamma-L-Glutamyl-L-cysteine + Glycine <=> ADP + Orthophosphate + Glutathione (R00497, EC 6.3.2.3). Catalysed by glutathione synthase: VO64_2639.

Cobalamin biosynthesis, aerobic, uroporphyrinogen III => precorrin 2 => cobyrinate a,c-diamide (module M00925, partly present):
1) Uroporphyrinogen III => Precorrin 2. Reaction R03194 (VO64_0886, VO64_4928, VO64_2817), as in step 6 of module M00846.
2) Precorrin 2 => Precorrin 3A. S-Adenosyl-L-methionine + Precorrin 2 <=> S-Adenosyl-L-homocysteine + Precorrin 3A + H+ (R03948, EC 2.1.1.130). Catalysed by precorrin-2/cobalt-factor-2 C20-methyltransferase: VO64_3681.
3) Precorrin 3A => Precorrin 3B. Precorrin 3A + Oxygen + NADH + H+ <=> Precorrin 3B + NAD+ + H2O (R05217, EC 1.14.13.83). Catalysed by precorrin-3B synthase: VO64_3679.
4) Precorrin 3B => Precorrin 4. S-Adenosyl-L-methionine + Precorrin 3B <=> S-Adenosyl-L-homocysteine + Precorrin 4 (R05180, EC 2.1.1.131). Catalysed by cobalt-precorrin 5A hydrolase / cobalt-factor III methyltransferase / precorrin-3B C17-methyltransferase: VO64_3682.
5) Precorrin 4 => Precorrin 5. S-Adenosyl-L-methionine + Precorrin 4 <=> S-Adenosyl-L-homocysteine + Precorrin 5 (R05181, EC 2.1.1.133). Catalysed by precorrin-4/cobalt-precorrin-4 C11-methyltransferase: VO64_5755.
6) Precorrin 5 => Precorrin 6X. Precorrin 6X + Acetate + S-Adenosyl-L-homocysteine <=> Precorrin 5 + S-Adenosyl-L-methionine + H2O (R05219, EC 2.1.1.152). Catalysed by precorrin-6A synthase: VO64_5585.
7) Precorrin 6X => Precorrin 6Y. Precorrin 6Y + NADP+ <=> Precorrin 6X + NADPH + H+ (R05150, EC 1.3.1.54). Catalysed by precorrin-6A/cobalt-precorrin-6A reductase: VO64_3677.
8) Precorrin 6Y => Precorrin 8X. 2 S-Adenosyl-L-methionine + Precorrin 6Y <=> 2 S-Adenosyl-L-homocysteine + Precorrin 8X + CO2 (R05149, EC 2.1.1.132). Catalysed by precorrin-6B C5,15-methyltransferase / cobalt-precorrin-6B C5,C15-methyltransferase: VO64_3678.
9) Precorrin 8X <=> Hydrogenobyrinate (R05177, EC 5.4.99.61). Catalysed by precorrin-8X/cobalt-precorrin-8 methylmutase: VO64_3680.
10) Hydrogenobyrinate => Hydrogenobyrinate a,c diamide. Hydrogenobyrinate + 2 L-Glutamine + 2 ATP + 2 H2O <=> Hydrogenobyrinate a,c diamide + 2 Orthophosphate + 2 L-Glutamate + 2 ADP (R05224, EC 6.3.5.9). Catalysed by cobyrinic acid a,c-diamide synthase: VO64_5045.
11) Hydrogenobyrinate a,c diamide => Cob(II)yrinate a,c diamide. Hydrogenobyrinate a,c diamide + Cobalt ion + ATP + H2O <=> Cob(II)yrinate a,c diamide + Orthophosphate + ADP + H+ (R05227, EC 6.6.1.2). Catalysed by cobaltochelatase CobN: VO64_5762.

Cobalamin biosynthesis, anaerobic, uroporphyrinogen III => sirohydrochlorin => cobyrinate a,c-diamide (module M00924, partly present):
1) Uroporphyrinogen III => Precorrin 2. Reaction R03194 (VO64_0886, VO64_4928, VO64_2817), as in step 6 of module M00846.
2) Precorrin 2 => Sirohydrochlorin. Reaction R03947 (VO64_0886), as in step 7 of module M00846.
3) Sirohydrochlorin => Cobalt-sirohydrochlorin. Reaction R05807. No gene is listed for this step.
4) Cobalt-sirohydrochlorin => Cobalt-factor III. Cobalt-sirohydrochlorin + S-Adenosyl-L-methionine <=> Cobalt-factor III + S-Adenosyl-L-homocysteine (R05808, EC 2.1.1.151). Catalysed by precorrin-2/cobalt-factor-2 C20-methyltransferase: VO64_3681.
5) Cobalt-factor III => Cobalt-precorrin 4. S-Adenosyl-L-methionine + Cobalt-factor III + Reduced acceptor <=> S-Adenosyl-L-homocysteine + Cobalt-precorrin 4 + Acceptor (R11580, EC 2.1.1.272). Catalysed by cobalt-precorrin 5A hydrolase / cobalt-factor III methyltransferase / precorrin-3B C17-methyltransferase: VO64_3682.
6) Cobalt-precorrin 4 => Cobalt-precorrin 5A. Cobalt-precorrin 4 + S-Adenosyl-L-methionine <=> Cobalt-precorrin 5A + S-Adenosyl-L-homocysteine (R05810, EC 2.1.1.271). Catalysed by precorrin-4/cobalt-precorrin-4 C11-methyltransferase: VO64_5755.
7) Cobalt-precorrin 5A => Cobalt-precorrin 5B. Cobalt-precorrin 5A + H2O <=> Cobalt-precorrin 5B + Acetaldehyde (R07772, EC 3.7.1.12). Catalysed by cobalt-precorrin 5A hydrolase: VO64_5756; cobalt-precorrin 5A hydrolase / cobalt-factor III methyltransferase / precorrin-3B C17-methyltransferase: VO64_3682.
8) Cobalt-precorrin 5B => Cobalt-precorrin 6. Reaction R07773. No gene is listed for this step.
9) Cobalt-precorrin 6 => Cobalt-dihydro-precorrin 6. Cobalt-precorrin 6 + NADH + H+ <=> Cobalt-dihydro-precorrin 6 + NAD+ (R05812, EC 1.3.1.106). Catalysed by precorrin-6A/cobalt-precorrin-6A reductase: VO64_3677.
10) Cobalt-dihydro-precorrin 6 => Cobalt-precorrin 7. Cobalt-dihydro-precorrin 6 + S-Adenosyl-L-methionine <=> Cobalt-precorrin 7 + S-Adenosyl-L-homocysteine + CO2 (R07774, EC 2.1.1.196). Catalysed by precorrin-6B C5,15-methyltransferase / cobalt-precorrin-6B C5,C15-methyltransferase: VO64_3678.
11) Cobalt-precorrin 7 => Cobalt-precorrin 8. Cobalt-precorrin 7 + S-Adenosyl-L-methionine <=> Cobalt-precorrin 8 + S-Adenosyl-L-homocysteine (R07775, EC 2.1.1.289). Catalysed by precorrin-6B C5,15-methyltransferase / cobalt-precorrin-6B C5,C15-methyltransferase: VO64_3678.
12) Cobalt-precorrin 8 <=> Cobyrinate (R05814, EC 5.4.99.60). Catalysed by precorrin-8X/cobalt-precorrin-8 methylmutase: VO64_3680.
13) Cobyrinate => Cob(II)yrinate a,c diamide. Cobyrinate + 2 L-Glutamine + 2 ATP + 2 H2O <=> Cob(II)yrinate a,c diamide + 2 L-Glutamate + 2 ADP + 2 Orthophosphate (R05815, EC 6.3.5.11). Catalysed by cobyrinic acid a,c-diamide synthase: VO64_5045.

Pimeloyl-ACP biosynthesis, BioC-BioH pathway, malonyl-ACP => pimeloyl-ACP (module M00572, partly present):
1) Malonyl-[acyl-carrier protein] => Malonyl-[acp] methyl ester. S-Adenosyl-L-methionine + Malonyl-[acyl-carrier protein] <=> S-Adenosyl-L-homocysteine + Malonyl-[acp] methyl ester (R09543, EC 2.1.1.197). Catalysed by malonyl-CoA O-methyltransferase: VO64_2500.
2) Malonyl-[acp] methyl ester => 3-Ketoglutaryl-[acp] methyl ester. Malonyl-[acp] methyl ester + Malonyl-[acyl-carrier protein] <=> 3-Ketoglutaryl-[acp] methyl ester + CO2 + Acyl-carrier protein (R10115, EC 2.3.1.179, 2.3.1.41). Catalysed by 3-oxoacyl-[acyl-carrier-protein] synthase I: VO64_1449, VO64_3504; 3-oxoacyl-[acyl-carrier-protein] synthase II: VO64_0357, VO64_1549, VO64_3501.
3) 3-Ketoglutaryl-[acp] methyl ester => 3-Hydroxyglutaryl-[acp] methyl ester. 3-Ketoglutaryl-[acp] methyl ester + NADPH + H+ <=> 3-Hydroxyglutaryl-[acp] methyl ester + NADP+ (R10116, EC 1.1.1.100). Catalysed by 3-oxoacyl-[acyl-carrier protein] reductase: VO64_0638, VO64_1108, VO64_1551, VO64_1682, VO64_3502, VO64_3728, VO64_4203, VO64_4204, VO64_4895.
4) 3-Hydroxyglutaryl-[acp] methyl ester => Enoylglutaryl-[acp] methyl ester. 3-Hydroxyglutaryl-[acp] methyl ester <=> Enoylglutaryl-[acp] methyl ester + H2O (R10117, EC 4.2.1.59). Catalysed by 3-hydroxyacyl-[acyl-carrier-protein] dehydratase: VO64_4440.
5) Enoylglutaryl-[acp] methyl ester => Glutaryl-[acp] methyl ester. Reaction R10118. No gene is listed for this step.
6) Glutaryl-[acp] methyl ester => 3-Ketopimeloyl-[acp] methyl ester. Glutaryl-[acp] methyl ester + Malonyl-[acyl-carrier protein] <=> 3-Ketopimeloyl-[acp] methyl ester + CO2 + Acyl-carrier protein (R10119, EC 2.3.1.179, 2.3.1.41). Catalysed by 3-oxoacyl-[acyl-carrier-protein] synthase I: VO64_1449, VO64_3504; 3-oxoacyl-[acyl-carrier-protein] synthase II: VO64_0357, VO64_1549, VO64_3501.
7) 3-Ketopimeloyl-[acp] methyl ester => 3-Hydroxypimeloyl-[acp] methyl ester. 3-Ketopimeloyl-[acp] methyl ester + NADPH + H+ <=> 3-Hydroxypimeloyl-[acp] methyl ester + NADP+ (R10120, EC 1.1.1.100). Catalysed by 3-oxoacyl-[acyl-carrier protein] reductase: VO64_0638, VO64_1108, VO64_1551, VO64_1682, VO64_3502, VO64_3728, VO64_4203, VO64_4204, VO64_4895.
8) 3-Hydroxypimeloyl-[acp] methyl ester => Enoylpimeloyl-[acp] methyl ester. 3-Hydroxypimeloyl-[acp] methyl ester <=> Enoylpimeloyl-[acp] methyl ester + H2O (R10121, EC 4.2.1.59). Catalysed by 3-hydroxyacyl-[acyl-carrier-protein] dehydratase: VO64_4440.
9) Enoylpimeloyl-[acp] methyl ester => Pimeloyl-[acyl-carrier protein] methyl ester. Reaction R10122. No gene is listed for this step.
10) Pimeloyl-[acyl-carrier protein] methyl ester => Pimeloyl-[acyl-carrier protein]. Pimeloyl-[acyl-carrier protein] methyl ester + H2O <=> Pimeloyl-[acyl-carrier protein] + Methanol (R09725, EC 3.1.1.85). Catalysed by pimeloyl-[acyl-carrier protein] methyl ester esterase: VO64_2501.

Thiamine biosynthesis, prokaryotes, AIR (+ DXP/glycine) => TMP/TPP (module M00895, partly present):
1) Sulfur-carrier protein => Adenylyl-[sulfur-carrier protein]. Reaction R07459. No gene is listed for this step.
2) Adenylyl-[sulfur-carrier protein] => Thiocarboxy-[sulfur-carrier protein]. [Enzyme]-S-sulfanylcysteine + Adenylyl-[sulfur-carrier protein] + Reduced acceptor <=> AMP + Thiocarboxy-[sulfur-carrier protein] + [Enzyme]-cysteine + Acceptor (R07461, EC 2.8.1.4). Catalysed by tRNA uracil 4-sulfurtransferase: VO64_3426.
3) New starting compound: Glycine => Iminoglycine. Glycine + Oxygen <=> Iminoglycine + Hydrogen peroxide (R07463, EC 1.4.3.19). Catalysed by glycine oxidase: VO64_3858.
4) 1-Deoxy-D-xylulose 5-phosphate + Iminoglycine + Thiocarboxy-[sulfur-carrier protein] => 2-[(2R,5Z)-2-Carboxy-4-methylthiazol-5(2H)-ylidene]ethyl phosphate. 1-Deoxy-D-xylulose 5-phosphate + Iminoglycine + Thiocarboxy-[sulfur-carrier protein] <=> 2-[(2R,5Z)-2-Carboxy-4-methylthiazol-5(2H)-ylidene]ethyl phosphate + Sulfur-carrier protein + 2 H2O (R10247, EC 2.8.1.10). Catalysed by thiazole synthase: VO64_2659.
5) 2-[(2R,5Z)-2-Carboxy-4-methylthiazol-5(2H)-ylidene]ethyl phosphate => 2-(2-Carboxy-4-methylthiazol-5-yl)ethyl phosphate. Reaction R09977. No gene is listed for this step.
6) New starting compound: Aminoimidazole ribotide => 4-Amino-2-methyl-5-(phosphooxymethyl)pyrimidine. Aminoimidazole ribotide + S-Adenosyl-L-methionine <=> 4-Amino-2-methyl-5-(phosphooxymethyl)pyrimidine + 5'-Deoxyadenosine + L-Methionine + Formate + CO (R03472, EC 4.1.99.17). Catalysed by phosphomethylpyrimidine synthase: VO64_3568.
7) 4-Amino-2-methyl-5-(phosphooxymethyl)pyrimidine => 4-Amino-5-hydroxymethyl-2-methylpyrimidine diphosphate. ATP + 4-Amino-2-methyl-5-(phosphooxymethyl)pyrimidine <=> ADP + 4-Amino-5-hydroxymethyl-2-methylpyrimidine diphosphate (R04509, EC 2.7.4.7). Catalysed by hydroxymethylpyrimidine/phosphomethylpyrimidine kinase: VO64_2264.
8) 4-Amino-5-hydroxymethyl-2-methylpyrimidine diphosphate + 2-(2-Carboxy-4-methylthiazol-5-yl)ethyl phosphate => Thiamin monophosphate. 4-Amino-5-hydroxymethyl-2-methylpyrimidine diphosphate + 2-(2-Carboxy-4-methylthiazol-5-yl)ethyl phosphate <=> Thiamin monophosphate + Diphosphate + CO2 (R10712, EC 2.5.1.3). Catalysed by thiamine-phosphate pyrophosphorylase: VO64_2265.
9) Thiamin monophosphate => Thiamin diphosphate. ATP + Thiamin monophosphate <=> ADP + Thiamin diphosphate (R00617, EC 2.7.4.16). Catalysed by thiamine-monophosphate kinase: VO64_2352.

De novo pyrimidine biosynthesis, glutamine (+ PRPP) => UMP (module M00051, partly present):
1) L-Glutamine => Carbamoyl phosphate. 2 ATP + L-Glutamine + HCO3- + H2O <=> 2 ADP + Orthophosphate + L-Glutamate + Carbamoyl phosphate (R00575, EC 6.3.5.5). Catalysed by carbamoyl-phosphate synthase large subunit: VO64_2108; carbamoyl-phosphate synthase small subunit: VO64_2109.
2) Carbamoyl phosphate => N-Carbamoyl-L-aspartate. Carbamoyl phosphate + L-Aspartate <=> Orthophosphate + N-Carbamoyl-L-aspartate (R01397, EC 2.1.3.2). Catalysed by aspartate carbamoyltransferase catalytic subunit: VO64_2644.
3) N-Carbamoyl-L-aspartate => (S)-Dihydroorotate. (S)-Dihydroorotate + H2O <=> N-Carbamoyl-L-aspartate (R01993, EC 3.5.2.3). Catalysed by dihydroorotase: VO64_2645, VO64_4271.
4) (S)-Dihydroorotate => Orotate. (S)-Dihydroorotate + Quinone <=> Orotate + Hydroquinone (R01868, EC 1.3.5.2). Catalysed by dihydroorotate dehydrogenase: VO64_4941.
5) Orotate + 5-Phospho-alpha-D-ribose 1-diphosphate => Orotidine 5'-phosphate. Orotidine 5'-phosphate + Diphosphate <=> Orotate + 5-Phospho-alpha-D-ribose 1-diphosphate (R01870, EC 2.4.2.10). Catalysed by orotate phosphoribosyltransferase: VO64_2877.
6) Orotidine 5'-phosphate => UMP. Orotidine 5'-phosphate <=> UMP + CO2 (R00965, EC 4.1.1.23). Catalysed by orotidine-5'-phosphate decarboxylase: VO64_1433.

NAD biosynthesis, tryptophan => quinolinate => NAD (module M00912, partly present):
1) L-Tryptophan => L-Formylkynurenine. L-Tryptophan + Oxygen <=> L-Formylkynurenine (R00678, EC 1.13.11.11). Catalysed by tryptophan 2,3-dioxygenase: VO64_2040.
2) L-Formylkynurenine => L-Kynurenine. L-Formylkynurenine + H2O <=> Formate + L-Kynurenine (R01959, EC 3.5.1.9). Catalysed by arylformamidase: VO64_2041.
3) L-Kynurenine => 3-Hydroxy-L-kynurenine. Reaction R01960. No gene is listed for this step.
4) 3-Hydroxy-L-kynurenine => 3-Hydroxyanthranilate. 3-Hydroxy-L-kynurenine + H2O <=> 3-Hydroxyanthranilate + L-Alanine (R02668, EC 3.7.1.3). Catalysed by kynureninase: VO64_2028.
5) 3-Hydroxyanthranilate => 2-Amino-3-carboxymuconate semialdehyde. Reaction R02665. No gene is listed for this step.
6) 2-Amino-3-carboxymuconate semialdehyde => Quinolinate. Quinolinate + H2O <=> 2-Amino-3-carboxymuconate semialdehyde (R04293). Non-enzymatic.
7) Quinolinate => Nicotinate D-ribonucleotide. Reaction R03348 (VO64_3875), as in step 3 of module M00115.
8) Nicotinate D-ribonucleotide => Deamino-NAD+. Reaction R03005 (VO64_2292), as in step 4 of module M00115.
9) Deamino-NAD+ => NAD+. Reaction R00189 (VO64_3623, VO64_5611), as in step 5 of module M00115.

Pantothenate biosynthesis, valine/L-aspartate => pantothenate (module M00119, partly present):
1) L-Valine <=> 3-Methyl-2-oxobutanoic acid. L-Valine + 2-Oxoglutarate <=> 3-Methyl-2-oxobutanoic acid + L-Glutamate (R01214, EC 2.6.1.42). Catalysed by branched-chain amino acid aminotransferase: VO64_1049.
2) 3-Methyl-2-oxobutanoic acid => 2-Dehydropantoate. 5,10-Methylenetetrahydrofolate + 3-Methyl-2-oxobutanoic acid + H2O <=> Tetrahydrofolate + 2-Dehydropantoate (R01226, EC 2.1.2.11). Catalysed by 3-methyl-2-oxobutanoate hydroxymethyltransferase: VO64_2084, VO64_5255.
3) 2-Dehydropantoate => (R)-Pantoate. (R)-Pantoate + NADP+ <=> 2-Dehydropantoate + NADPH + H+ (R02472, EC 1.1.1.169). Catalysed by 2-dehydropantoate 2-reductase: VO64_1780, VO64_4820.
4) New starting compound: L-Aspartate => beta-Alanine. Reaction R00489. No gene is listed for this step.
5) (R)-Pantoate + beta-Alanine => Pantothenate. ATP + (R)-Pantoate + beta-Alanine <=> AMP + Diphosphate + Pantothenate (R02473, EC 6.3.2.1). Catalysed by pantoate--beta-alanine ligase: VO64_2085.

C1-unit interconversion, prokaryotes (module M00140, partly present):
1) Tetrahydrofolate => 5,10-Methylenetetrahydrofolate. 5,10-Methylenetetrahydrofolate + Glycine + H2O <=> Tetrahydrofolate + L-Serine (R00945, EC 2.1.2.1). Catalysed by glycine hydroxymethyltransferase: VO64_2170, VO64_2534.
2) 5,10-Methylenetetrahydrofolate <=> 5,10-Methenyltetrahydrofolate. 5,10-Methylenetetrahydrofolate + NADP+ <=> 5,10-Methenyltetrahydrofolate + NADPH (R01220, EC 1.5.1.5). Catalysed by methylenetetrahydrofolate dehydrogenase (NADP+) / methenyltetrahydrofolate cyclohydrolase: VO64_1010.
3) 5,10-Methenyltetrahydrofolate <=> 10-Formyltetrahydrofolate. 5,10-Methenyltetrahydrofolate + H2O <=> 10-Formyltetrahydrofolate + H+ (R01655, EC 3.5.4.9). Catalysed by methylenetetrahydrofolate dehydrogenase (NADP+) / methenyltetrahydrofolate cyclohydrolase: VO64_1010.
4) 10-Formyltetrahydrofolate => Tetrahydrofolate. Reaction R00943. No gene is listed for this step.

Further reactions:
1,4-Dihydroxy-2-naphthoyl-CoA => 1,4-Dihydroxy-2-naphthoate. 1,4-Dihydroxy-2-naphthoyl-CoA + H2O <=> 1,4-Dihydroxy-2-naphthoate + CoA (R07262, EC 3.1.2.28). Catalysed by 1,4-dihydroxy-2-naphthoyl-CoA hydrolase: VO64_1440.
Demethylmenaquinol => Menaquinol. Demethylmenaquinol + S-Adenosyl-L-methionine <=> Menaquinol + S-Adenosyl-L-homocysteine (R09736, EC 2.1.1.163). Catalysed by demethylmenaquinone methyltransferase / 2-methoxy-6-polyprenyl-1,4-benzoquinol methylase: VO64_3465.
Coproporphyrin III => Fe-coproporphyrin III. Fe-coproporphyrin III + 2 H+ <=> Coproporphyrin III + Fe2+ (R11329, EC 4.99.1.9). Catalysed by protoporphyrin/coproporphyrin ferrochelatase: VO64_3835.
D-Glucose 1-phosphate => UDP-glucose. UTP + D-Glucose 1-phosphate <=> Diphosphate + UDP-glucose (R00289, EC 2.7.7.9). Catalysed by UTP--glucose-1-phosphate uridylyltransferase: VO64_0406.
UDP-glucose => UDP-glucuronate. UDP-glucose + H2O + 2 NAD+ <=> UDP-glucuronate + 2 NADH + 2 H+ (R00286, EC 1.1.1.22). Catalysed by UDPglucose 6-dehydrogenase: VO64_0270.
3-Aminopropanal => beta-Alanine. 3-Aminopropanal + NAD+ + H2O <=> beta-Alanine + NADH + H+ (R00904, EC 1.2.1.3). Catalysed by aldehyde dehydrogenase (NAD+): VO64_0317, VO64_1158.
8-Amino-7-(carboxyamino)nonanoate => Dethiobiotin. 8-Amino-7-(carboxyamino)nonanoate + ATP <=> Dethiobiotin + ADP + Orthophosphate (R12934, EC 6.3.3.3). Catalysed by dethiobiotin synthetase: VO64_2499.
Chorismate => 4-Amino-4-deoxychorismate. Chorismate + L-Glutamine <=> 4-Amino-4-deoxychorismate + L-Glutamate (R01716, EC 2.6.1.85). Catalysed by para-aminobenzoate synthetase component I: VO64_4902.
4-Amino-4-deoxychorismate => 4-Aminobenzoate. 4-Amino-4-deoxychorismate <=> 4-Aminobenzoate + Pyruvate (R05553, EC 4.1.3.38). Catalysed by 4-amino-4-deoxychorismate lyase: VO64_1548.
Phylloquinone => Phylloquinol. Phylloquinone + NADH + H+ <=> Phylloquinol + NAD+ (R03816, EC 1.6.5.2). Catalysed by NAD(P)H dehydrogenase (quinone): VO64_0104, VO64_2340; NAD(P)H dehydrogenase (quinone): VO64_0873.
Heme => Heme O. Heme + H2O + trans,trans-Farnesyl diphosphate <=> Heme O + Diphosphate (R07411, EC 2.5.1.141). Catalysed by heme o synthase: VO64_1976, VO64_3114.
Heme O => Heme A. Heme O + H2O + 2 Acceptor <=> Heme A + 2 Reduced acceptor (R07412, EC 1.17.99.9). Catalysed by heme a synthase: VO64_3113.
GTP => 7,8-Dihydroneopterin 3'-triphosphate. GTP + H2O <=> 7,8-Dihydroneopterin 3'-triphosphate + Formate (R00424, EC 3.5.4.16). Catalysed by GTP cyclohydrolase IA: VO64_1998, VO64_5187; GTP cyclohydrolase IB: VO64_2991.
7,8-Dihydroneopterin 3'-triphosphate => 6-Pyruvoyltetrahydropterin. 7,8-Dihydroneopterin 3'-triphosphate <=> 6-Pyruvoyltetrahydropterin + Triphosphate (R04286, EC 4.2.3.12). Catalysed by 6-pyruvoyltetrahydropterin/6-carboxytetrahydropterin synthase: VO64_5295.
4-Methyl-5-(2-phosphooxyethyl)thiazole + 4-Amino-5-hydroxymethyl-2-methylpyrimidine diphosphate => Thiamin monophosphate. 4-Amino-5-hydroxymethyl-2-methylpyrimidine diphosphate + 4-Methyl-5-(2-phosphooxyethyl)thiazole <=> Diphosphate + Thiamin monophosphate (R03223, EC 2.5.1.3). Catalysed by thiamine-phosphate pyrophosphorylase: VO64_2265.
Menaquinone => Menaquinol. Menaquinone + H+ + NADH <=> Menaquinol + NAD+ (R02964, EC 1.6.5.2). Catalysed by NAD(P)H dehydrogenase (quinone): VO64_0104, VO64_2340; NAD(P)H dehydrogenase (quinone): VO64_0873.
NAD+ => NADP+. ATP + NAD+ <=> ADP + NADP+ (R00104, EC 2.7.1.23). Catalysed by NAD+ kinase: VO64_5766.
Dihydrofolate <=> Folate. Dihydrofolate + NAD+ <=> Folate + NADH + H+ (R02235, EC 1.5.1.3). Catalysed by dihydrofolate reductase: VO64_2687.
Folate => Tetrahydrofolate. Tetrahydrofolate + 2 NAD+ <=> Folate + 2 NADH + 2 H+ (R00937, EC 1.5.1.3). Catalysed by dihydrofolate reductase: VO64_2687.
Tetrahydrofolate <=> THF-L-glutamate. ATP + Tetrahydrofolate + L-Glutamate <=> ADP + Orthophosphate + THF-L-glutamate (R00942, EC 6.3.2.17). Catalysed by dihydrofolate synthase / folylpolyglutamate synthase: VO64_1264.
Folate => Tetrahydrofolate. Tetrahydrofolate + 2 NADP+ <=> Folate + 2 NADPH + 2 H+ (R00940, EC 1.5.1.3). Catalysed by dihydrofolate reductase: VO64_2687.
Dihydrofolate <=> Folate. Dihydrofolate + NADP+ <=> Folate + NADPH + H+ (R02236, EC 1.5.1.3). Catalysed by dihydrofolate reductase: VO64_2687.
4-Amino-5-hydroxymethyl-2-methylpyrimidine => 4-Amino-2-methyl-5-(phosphooxymethyl)pyrimidine. ATP + 4-Amino-5-hydroxymethyl-2-methylpyrimidine <=> ADP + 4-Amino-2-methyl-5-(phosphooxymethyl)pyrimidine (R03471, EC 2.7.1.49). Catalysed by hydroxymethylpyrimidine/phosphomethylpyrimidine kinase: VO64_2264.
Enzyme N6-(dihydrolipoyl)lysine <=> Enzyme N6-(lipoyl)lysine. Enzyme N6-(dihydrolipoyl)lysine + NAD+ <=> Enzyme N6-(lipoyl)lysine + NADH + H+ (R07618, EC 1.8.1.4). Catalysed by dihydrolipoyl dehydrogenase: VO64_1048, VO64_1465.
Pyridoxal <=> Pyridoxal phosphate. ATP + Pyridoxal <=> ADP + Pyridoxal phosphate (R00174, EC 2.7.1.35). Catalysed by pyridoxine kinase: VO64_2983.
L-Methionine => S-Adenosyl-L-methionine. Orthophosphate + Diphosphate + S-Adenosyl-L-methionine <=> ATP + L-Methionine + H2O (R00177, EC 2.5.1.6). Catalysed by S-adenosylmethionine synthetase: VO64_2594.
Nicotinamide => Nicotinate. Nicotinamide + H2O <=> Nicotinate + Ammonia (R01268, EC 3.5.1.19). Catalysed by nicotinamidase/pyrazinamidase: VO64_5609.
Nicotinate => Nicotinate D-ribonucleotide. Nicotinate D-ribonucleotide + Diphosphate + ADP + Orthophosphate <=> Nicotinate + 5-Phospho-alpha-D-ribose 1-diphosphate + ATP + H2O + H+ (R01724, EC 6.3.4.21). Catalysed by nicotinate phosphoribosyltransferase: VO64_3624, VO64_5610.
Cob(I)alamin => Cobamide coenzyme. ATP + Cob(I)alamin <=> Triphosphate + Cobamide coenzyme (R01492, EC 2.5.1.17). Catalysed by cob(I)alamin adenosyltransferase: VO64_1782; cob(I)alamin adenosyltransferase: VO64_5044.
Pyridoxine <=> Pyridoxine phosphate. ATP + Pyridoxine <=> ADP + Pyridoxine phosphate (R01909, EC 2.7.1.35). Catalysed by pyridoxine kinase: VO64_2983.
3-(4-Hydroxyphenyl)pyruvate => Homogentisate. 3-(4-Hydroxyphenyl)pyruvate + Oxygen <=> Homogentisate + CO2 (R02521, EC 1.13.11.27). Catalysed by 4-hydroxyphenylpyruvate dioxygenase: VO64_0388.
L-Cysteine => [Enzyme]-S-sulfanylcysteine. [Enzyme]-cysteine + L-Cysteine <=> [Enzyme]-S-sulfanylcysteine + L-Alanine (R07460, EC 2.8.1.7). Catalysed by cysteine desulfurase: VO64_1358, VO64_1950.
Reduced FMN => Dimethylbenzimidazole. Reduced FMN + Oxygen <=> Dimethylbenzimidazole + D-Erythrose 4-phosphate + H2O (R09083, EC 1.13.11.79). Catalysed by 5,6-dimethylbenzimidazole synthase: VO64_5046.
7,8-Dihydrobiopterin => Tetrahydrobiopterin. Tetrahydrobiopterin + NADP+ <=> 7,8-Dihydrobiopterin + NADPH + H+ (R11765, EC 1.5.1.3). Catalysed by dihydrofolate reductase: VO64_2687.
THF-polyglutamate <=> THF-polyglutamate. ATP + THF-polyglutamate(n) + L-Glutamate <=> ADP + Orthophosphate + THF-polyglutamate(n+1) (R04241, EC 6.3.2.17). Catalysed by dihydrofolate synthase / folylpolyglutamate synthase: VO64_1264.

Other genes on the map:
VO64_5421: Putative lipid carrier protein [K24843]

Modules complete in this genome:
Riboflavin biosynthesis, plants and bacteria, GTP => riboflavin/FMN/FAD (M00125)
Tetrahydrofolate biosynthesis, GTP => THF (M00126)
Adenine ribonucleotide biosynthesis, IMP => ADP,ATP (M00049)
Pyrimidine ribonucleotide biosynthesis, UMP => UDP/UTP,CDP/CTP (M00052)
NAD biosynthesis, aspartate => quinolinate => NAD (M00115)
Ubiquinone biosynthesis, prokaryotes, chorismate (+ polyprenyl-PP) => ubiquinol (M00117)
Glutathione biosynthesis, glutamate => glutathione (M00118)
Coenzyme A biosynthesis, pantothenate => CoA (M00120)
Heme biosynthesis, plants and bacteria, glutamate => heme (M00121)
Cobalamin biosynthesis, cobyrinate a,c-diamide => cobalamin (M00122)
Biotin biosynthesis, pimeloyl-ACP/CoA => biotin (M00123)
Pyridoxal phosphate biosynthesis, erythrose-4P => pyridoxal-P (M00124)
Siroheme biosynthesis, glutamyl-tRNA => siroheme (M00846)
Lipoic acid biosynthesis, plants and bacteria, octanoyl-ACP => dihydrolipoyl-E2/H (M00881)
Molybdenum cofactor biosynthesis, GTP => molybdenum cofactor (M00880)
Ubiquinone biosynthesis, O2-independent, prokaryotes, chorismate (+ polyprenyl-PP) => ubiquinol (M00989)
